Lactococcus_lactis_subsp._lactis_Il1403_SEED_model (yw595/SEED): Thiamine metabolism
Organism: Lactococcus lactis subsp. lactis Il1403
3 reactions and 4 genes.
The model file names no subsystems; reactions are grouped by the subsystem or pathway that their identifiers have in BiGG, VMH, KEGG or MetaCyc, so a group may be only a fragment of its pathway.

1. ATP:4-amino-2-methyl-5-phosphomethylpyrimidine phosphotransferase (rxn03108_2), EC 2.7.4.7
   ATP + 4-Amino-5-phosphomethyl-2-methylpyrimidine <-> ADP + 4-Amino-2-methyl-5-diphosphomethylpyrimidine  (cytosol)
   Genes: (peg.1298) or (peg.502)

2. 2-Methyl-4-amino-5-hydroxymethylpyrimidine-diphosphate:4-methyl-5- (rxn02305_2), EC 2.5.1.3
   H+ + 4-Methyl-5--2-phosphoethyl-thiazole + 4-Amino-2-methyl-5-diphosphomethylpyrimidine <-> PPi + Thiamine phosphate  (cytosol)
   Genes: peg.1297

3. ATP:4-methyl-5-(2-hydroxyethyl)-thiazole 2-phosphotransferase (rxn03075_2), EC 2.7.1.50
   ATP + 4-Methyl-5--2-hydroxyethyl-thiazole <-> ADP + 4-Methyl-5--2-phosphoethyl-thiazole  (cytosol)
   Genes: peg.1299

Genes: peg.1298, peg.502, peg.1297, peg.1299